One subsystem of Nitrosomonas europaea ATCC 19718 (ModelSEED/ProjectNotebooks), a genome-scale metabolic model of Nitrosomonas europaea ATCC 19718: 19 reactions and 23 genes.
The model file names no subsystems; reactions are grouped by the subsystem or pathway that their identifiers have in BiGG, VMH, KEGG or MetaCyc, so a group may be only a fragment of its pathway.

reaction | equation | compartment | EC | gene rule | PMID
3-Phosphoserine:2-oxoglutarate aminotransferase | phosphoserine + 2-Oxoglutarate <=> L-Glutamate + 3-Phosphonooxypyruvate | cytosol | 2.6.1.52 | peg_319 | -
3-Phospho-D-glycerate:NAD+ 2-oxidoreductase | 3-Phosphoglycerate + NAD <=> NADH + 3-Phosphonooxypyruvate + H+ | cytosol | 1.1.1.95 | peg_320 or peg_1619 | -
ATP:L-aspartate 4-phosphotransferase | L-Aspartate + H+ + ATP <=> 4-Phospho-L-aspartate + ADP | cytosol | 2.7.2.4 | peg_2035 | -
L-Aspartate-4-semialdehyde:NADP+ oxidoreductase (phosphorylating) | 4-Phospho-L-aspartate + NADPH => NADP + L-Aspartate4-semialdehyde + Phosphate | cytosol | 1.2.1.11 | peg_667 | -
L-Homoserine:NAD+ oxidoreductase | L-Homoserine + NAD <=> NADH + L-Aspartate4-semialdehyde + H+ | cytosol | 1.1.1.3 | peg_2263 | -
L-Homoserine:NADP+ oxidoreductase | NADP + L-Homoserine <=> L-Aspartate4-semialdehyde + NADPH + H+ | cytosol | 1.1.1.3 | peg_2263 | -
L-O-Phosphoserine phosphohydrolase | phosphoserine + H2O => Phosphate + H+ + L-Serine | cytosol | 3.1.3.3 | peg_97 or peg_425 | -
L-serine ammonia-lyase | L-Serine => Pyruvate + NH3 | cytosol | 4.2.1.13, 4.3.1.17, 4.3.1.19 | peg_366 | -
L-Serine:pyruvate aminotransferase | Pyruvate + L-Serine <=> L-Alanine + Hydroxypyruvate | cytosol | 2.6.1.51 | peg_34 | -
5,10-Methylenetetrahydrofolate:glycine hydroxymethyltransferase | Glycine + H2O + 5-10-Methylenetetrahydrofolate <=> Tetrahydrofolate + L-Serine | cytosol | 2.1.2.1 | peg_1373 | -
L-Serine hydro-lyase (adding indoleglycerol-phosphate) | Indoleglycerol phosphate + L-Serine <=> Glyceraldehyde3-phosphate + H2O + L-Tryptophan | cytosol | 4.2.1.20 | peg_671 and peg_672 | -
S-aminomethyldihydrolipoylprotein:(6S)-tetrahydrofolate | Tetrahydrofolate + S-Aminomethyldihydrolipoylprotein => Dihydrolipolprotein + 5-10-Methylenetetrahydrofolate + NH3 | cytosol | 2.1.2.10 | peg_590 and peg_591 | -
dihydrolipoylprotein:NAD+ oxidoreductase | Dihydrolipolprotein + NAD <=> NADH + Lipoylprotein + H+ | cytosol | 1.8.1.4 | peg_591 or peg_592 or peg_593 or peg_747 | -
glycine:lipoylprotein oxidoreductase (decarboxylating and | Glycine + Lipoylprotein + H+ => CO2 + S-Aminomethyldihydrolipoylprotein | cytosol | 1.4.4.2 | peg_592 and peg_593 | -
ATP:L-homoserine O-phosphotransferase | L-Homoserine + ATP <=> O-Phospho-L-homoserine + ADP | cytosol | 2.7.1.39 | peg_1411 | -
O-Phospho-L-homoserine phospho-lyase (adding water) | O-Phospho-L-homoserine + H2O => L-Threonine + Phosphate + H+ | cytosol | 4.2.3.1, 4.2.99.2 | peg_2264 | -
L-threonine ammonia-lyase | L-Threonine => 2-Oxobutyrate + NH3 | cytosol | 4.3.1.19 | peg_679 | -
Aminoacetic acid:oxygen oxidoreductase (deaminating) | Glycine + O2 + H2O => H2O2 + Glyoxalate + NH3 | cytosol | 1.4.3.19, 1.4.3.2, 1.4.3.3 | peg_630 | -
ATP:(R)-glycerate 3-phosphotransferase | Glycerate + ATP <=> ADP + 3-Phosphoglycerate | cytosol | 2.7.1.31 | peg_2346 | -

Genes: peg_591, peg_592, peg_593, peg_747, peg_319, peg_679, peg_667, peg_2035, peg_366, peg_2264, peg_97, peg_425, peg_34, peg_1373, peg_1411, peg_2263, peg_671, peg_672, peg_630, peg_2346, peg_320, peg_1619, peg_590

Subsystem: Glycine, serine and threonine metabolism